A KEGG organism pathway
Organism: Shewanella vesiculosa (Prokaryotes > Bacteria > other Gammaproteobacteria > Shewanella)
The steps and any description are KEGG's general ones. This genome's genes are matched to them by orthology.
Only part of this genome's gene assignments is listed here. (part 6 of 6)

Further reactions:
- Tetrahydrobiopterin <=> 4a-Hydroxytetrahydrobiopterin. L-Phenylalanine + Tetrahydrobiopterin + Oxygen <=> L-Tyrosine + 4a-Hydroxytetrahydrobiopterin (R07211, EC 1.14.16.1). Catalysed by phenylalanine-4-hydroxylase: KDH10_001544.
- 4a-Hydroxytetrahydrobiopterin <=> Dihydrobiopterin. 4a-Hydroxytetrahydrobiopterin <=> Dihydrobiopterin + H2O (R04734, EC 4.2.1.96). Catalysed by 4a-hydroxytetrahydrobiopterin dehydratase: KDH10_001543.
- Tetrahydrobiopterin <=> 7,8-Dihydrobiopterin. Tetrahydrobiopterin + NADP+ <=> 7,8-Dihydrobiopterin + NADPH + H+ (R11765, EC 1.5.1.3). Catalysed by dihydrofolate reductase: folA.
- Naringenin <=> Naringenin 7-O-beta-D-glucoside. Naringenin 7-O-beta-D-glucoside + H2O <=> Naringenin + beta-D-Glucose (R13081, EC 3.2.1.21). Catalysed by beta-glucosidase: KDH10_001565; beta-glucosidase: KDH10_001556.
- (S)-4-Hydroxymandelonitrile <=> Dhurrin. Dhurrin + H2O <=> (S)-4-Hydroxymandelonitrile + beta-D-Glucose (R10035, EC 3.2.1.21). Catalysed by beta-glucosidase: KDH10_001565; beta-glucosidase: KDH10_001556.
- Reduced FMN <=> Prenylated FMNH2. Dimethylallyl phosphate + Reduced FMN <=> Prenylated FMNH2 + Orthophosphate (R11225, EC 2.5.1.129). Catalysed by flavin prenyltransferase: KDH10_002414.
- S-(Hydroxymethyl)glutathione <=> S-Formylglutathione. S-(Hydroxymethyl)glutathione + NAD+ <=> S-Formylglutathione + NADH + H+ (R06983, EC 1.1.1.284). Catalysed by S-(hydroxymethyl)glutathione dehydrogenase / alcohol dehydrogenase: KDH10_003058.
- S-Formylglutathione <=> Formate. S-Formylglutathione + H2O <=> Formate + Glutathione (R00527, EC 3.1.2.12). Catalysed by S-formylglutathione hydrolase: fghA (KDH10_003059).
- Trimethylamine <=> Trimethylamine N-oxide. Trimethylamine + 2 Ferricytochrome c + H2O <=> Trimethylamine N-oxide + 2 Ferrocytochrome c + 2 H+ (R02560, EC 1.7.2.3). Catalysed by trimethylamine-N-oxide reductase (cytochrome c): torA (KDH10_000950).
- Molybdoenzyme molybdenum cofactor <=> Guanylyl molybdenum cofactor. Molybdoenzyme molybdenum cofactor + GTP <=> Guanylyl molybdenum cofactor + Diphosphate (R11581, EC 2.7.7.77). Catalysed by molybdenum cofactor guanylyltransferase: mobA (KDH10_003195).
- Molybdoenzyme molybdenum cofactor <=> Cytidylyl molybdenum cofactor. Molybdoenzyme molybdenum cofactor + CTP <=> Cytidylyl molybdenum cofactor + Diphosphate (R11582, EC 2.7.7.76). Catalysed by molybdenum cofactor cytidylyltransferase: KDH10_001458.
- Propanoate <=> Propanoyl-CoA. ATP + Propanoate + CoA <=> AMP + Diphosphate + Propanoyl-CoA (R00925, EC 6.2.1.1). Catalysed by acetyl-CoA synthetase: acs.
- Propanoate <=> Propanoyl phosphate. ATP + Propanoate <=> ADP + Propanoyl phosphate (R01353, EC 2.7.2.1). Catalysed by acetate kinase: KDH10_001447.
- myo-Inositol 4-phosphate <=> myo-Inositol. myo-Inositol 4-phosphate + H2O <=> myo-Inositol + Orthophosphate (R01186, EC 3.1.3.25). Catalysed by myo-inositol-1(or 4)-monophosphatase: suhB.
- Agmatine <=> N-Carbamoylputrescine. Agmatine + H2O <=> N-Carbamoylputrescine + Ammonia (R01416, EC 3.5.3.12). Catalysed by agmatine deiminase: aguA (KDH10_000281).
- Putrescine <=> 4-Aminobutyraldehyde. Putrescine + Pyruvate <=> 4-Aminobutyraldehyde + L-Alanine (R08714, EC 2.6.1.113). Catalysed by putrescine---pyruvate transaminase: KDH10_004040.
- 3,4-Dihydroxymandelaldehyde <=> 3,4-Dihydroxyphenylethyleneglycol. 3,4-Dihydroxyphenylethyleneglycol + NAD+ <=> 3,4-Dihydroxymandelaldehyde + NADH + H+ (R04880, EC 1.1.1.1). Catalysed by S-(hydroxymethyl)glutathione dehydrogenase / alcohol dehydrogenase: KDH10_003058; acetaldehyde dehydrogenase / alcohol dehydrogenase: adhE; alcohol dehydrogenase: yiaY (KDH10_000131).
- L-Glutamate 5-semialdehyde <=> L-Glutamate. L-Glutamate 5-semialdehyde + NAD+ + H2O <=> L-Glutamate + NADH + H+ (R00245, EC 1.2.1.88). Catalysed by RHH-type transcriptional regulator, proline utilization regulon repressor / proline dehydrogenase / delta 1-pyrroline-5-carboxylate dehydrogenase: putA.
- 3'-Phosphoadenylyl sulfate <=> Adenylyl sulfate. 3'-Phosphoadenylyl sulfate + H2O <=> Adenylyl sulfate + Orthophosphate (R00508, EC 3.1.3.7). Catalysed by 3'(2'), 5'-bisphosphate nucleotidase: cysQ (KDH10_001553), cysQ (KDH10_002930).
- Raffinose <=> Sucrose. Raffinose + H2O <=> D-Galactose + Sucrose (R01103, EC 3.2.1.22). Catalysed by alpha-galactosidase: KDH10_003098.
- Melibiose <=> D-Glucose. Melibiose + H2O <=> D-Galactose + D-Glucose (R01101, EC 3.2.1.22). Catalysed by alpha-galactosidase: KDH10_003098.
- D-Gal alpha 1->6D-Gal alpha 1->6D-Glucose <=> D-Galactose. D-Gal alpha 1->6D-Gal alpha 1->6D-Glucose + H2O <=> D-Galactose + Melibiose (R05549, EC 3.2.1.22). Catalysed by alpha-galactosidase: KDH10_003098.
- Raffinose <=> Stachyose. Stachyose + H2O <=> Raffinose + D-Galactose (R03634, EC 3.2.1.22). Catalysed by alpha-galactosidase: KDH10_003098.
- sn-Glycerol 3-phosphate <=> Glycerone phosphate. sn-Glycerol 3-phosphate + NAD+ <=> Glycerone phosphate + NADH + H+ (R00842, EC 1.1.1.94). Catalysed by glycerol-3-phosphate dehydrogenase (NAD(P)+): gpsA (KDH10_003117).
- sn-Glycerol 3-phosphate <=> Glycerone phosphate. sn-Glycerol 3-phosphate + NADP+ <=> Glycerone phosphate + NADPH + H+ (R00844, EC 1.1.1.94). Catalysed by glycerol-3-phosphate dehydrogenase (NAD(P)+): gpsA.
- sn-Glycerol 3-phosphate <=> Glycerol. ATP + Glycerol <=> ADP + sn-Glycerol 3-phosphate (R00847, EC 2.7.1.30). Catalysed by glycerol kinase: glpK (KDH10_003334).
- sn-Glycerol 3-phosphate <=> Glycerone phosphate. sn-Glycerol 3-phosphate + FAD <=> Glycerone phosphate + FADH2 (R00848, EC 1.1.5.3). Catalysed by glycerol-3-phosphate dehydrogenase: glpD (KDH10_003093).
- sn-Glycerol 3-phosphate <=> 1-Acyl-sn-glycerol 3-phosphate. Acyl phosphate + sn-Glycerol 3-phosphate <=> 1-Acyl-sn-glycerol 3-phosphate + Orthophosphate (R12241, EC 2.3.1.275). Catalysed by acyl phosphate:glycerol-3-phosphate acyltransferase: plsY (KDH10_004061).
- 1-Organyl-2-lyso-sn-glycero-3-phosphocholine <=> 1-Radyl-2-acyl-sn-glycero-3-phosphocholine. 1-Radyl-2-acyl-sn-glycero-3-phosphocholine + H2O <=> 1-Organyl-2-lyso-sn-glycero-3-phosphocholine + Carboxylate (R07387, EC 3.1.1.4). Catalysed by phospholipase A1/A2: KDH10_002340.
- 1,2-Diacyl-sn-glycerol <=> Phosphatidate. ATP + 1,2-Diacyl-sn-glycerol <=> ADP + Phosphatidate (R02240, EC 2.7.1.107). Catalysed by diacylglycerol kinase (ATP): KDH10_000518, KDH10_002792.
- N-Acetyl-D-glucosamine 6-phosphate <=> D-Glucosamine 6-phosphate. N-Acetyl-D-glucosamine 6-phosphate + H2O <=> D-Glucosamine 6-phosphate + Acetate (R02059, EC 3.5.1.25). Catalysed by N-acetylglucosamine-6-phosphate deacetylase: nagA (KDH10_000047).
- Lactosylceramide <=> Globotriaosylceramide. H2O + Globotriaosylceramide <=> D-Galactose + Lactosylceramide (R05961, EC 3.2.1.22). Catalysed by alpha-galactosidase: KDH10_003098.
- Globotriaosylceramide <=> Globoside. H2O + Globoside <=> N-Acetyl-D-galactosamine + Globotriaosylceramide (R05963, EC 3.2.1.52). Catalysed by hexosaminidase: KDH10_000044.
- GM3 <=> GM2. GM2 + H2O <=> GM3 + N-Acetyl-D-galactosamine (R06004, EC 3.2.1.52). Catalysed by hexosaminidase: KDH10_000044.
- Ethanolamine <=> Acetaldehyde. Ethanolamine <=> Acetaldehyde + Ammonia (R00749, EC 4.3.1.7). Catalysed by ethanolamine ammonia-lyase large subunit: KDH10_001047; ethanolamine ammonia-lyase small subunit: eutC (KDH10_001048).
- CDP-diacylglycerol <=> Phosphatidylglycerophosphate. CDP-diacylglycerol + sn-Glycerol 3-phosphate <=> CMP + Phosphatidylglycerophosphate (R01801, EC 2.7.8.5). Catalysed by CDP-diacylglycerol---glycerol-3-phosphate 3-phosphatidyltransferase: pgsA (KDH10_000313).
- Phosphatidylglycerophosphate <=> Phosphatidylglycerol. Phosphatidylglycerophosphate + H2O <=> Phosphatidylglycerol + Orthophosphate (R02029, EC 3.1.3.27). Catalysed by phosphatidylglycerophosphatase A: KDH10_001934.
- Cardiolipin <=> Phosphatidylglycerol. 2 Phosphatidylglycerol <=> Cardiolipin + Glycerol (R07390, EC 2.7.8.-). Catalysed by cardiolipin synthase A/B: cls (KDH10_001331).
- Lactosylceramide sulfate <=> Gangliotriaosylceramide-II3 sulfate. Gangliotriaosylceramide-II3 sulfate + H2O <=> Lactosylceramide sulfate + N-Acetyl-D-galactosamine (R12963, EC 3.2.1.52). Catalysed by hexosaminidase: KDH10_000044.
- Glutathione <=> Cys-Gly. Glutathione + H2O <=> Cys-Gly + L-Glutamate (R00494, EC 3.4.19.13). Catalysed by gamma-glutamyltranspeptidase / glutathione hydrolase: ggt (KDH10_000625).
- Cys-Gly <=> Glycine + L-Cysteine. Cys-Gly + H2O <=> L-Cysteine + Glycine (R00899, EC 3.4.11.23). Catalysed by PepB aminopeptidase: pepB (KDH10_003796).
- Glutathione <=> (5-L-Glutamyl)-L-amino acid. Glutathione + L-Amino acid <=> Cys-Gly + (5-L-Glutamyl)-L-amino acid (R01262, EC 2.3.2.2). Catalysed by gamma-glutamyltranspeptidase / glutathione hydrolase: ggt.
- R-S-Glutathione <=> R-S-Cysteinylglycine. R-S-Glutathione + H2O <=> R-S-Cysteinylglycine + L-Glutamate (R03916, EC 2.3.2.2). Catalysed by gamma-glutamyltranspeptidase / glutathione hydrolase: ggt.
- R-S-Cysteinylglycine <=> S-Substituted L-cysteine. R-S-Cysteinylglycine + H2O <=> S-Substituted L-cysteine + Glycine (R04951, EC 3.4.11.23). Catalysed by PepB aminopeptidase: pepB.
- Glutathione disulfide <=> Glutathione. 2 Glutathione + NADP+ <=> Glutathione disulfide + NADPH + H+ (R00115, EC 1.8.1.7). Catalysed by glutathione reductase (NADPH): gorA (KDH10_003225).
- Glutathione disulfide <=> Glutathione. Hydrogen peroxide + 2 Glutathione <=> Glutathione disulfide + 2 H2O (R00274, EC 1.11.1.9). Catalysed by glutathione peroxidase: KDH10_000072, KDH10_000165.
- L-Asparagine <=> L-Aspartate. L-Asparagine + H2O <=> L-Aspartate + Ammonia (R00485, EC 3.5.1.1). Catalysed by L-asparaginase / beta-aspartyl-peptidase: KDH10_000474.
- L-Asparagine <=> L-Aspartate. ATP + L-Aspartate + L-Glutamine + H2O <=> AMP + Diphosphate + L-Asparagine + L-Glutamate (R00578, EC 6.3.5.4). Catalysed by asparagine synthase (glutamine-hydrolysing): asnB (KDH10_001309).
- ITP <=> IDP. ITP + H2O <=> IDP + Orthophosphate (R00719, EC 3.6.1.73). Catalysed by inosine/xanthosine triphosphatase: yjjX (KDH10_002324).
- ITP <=> IMP. ITP + H2O <=> IMP + Diphosphate (R00720, EC 3.6.1.66). Catalysed by XTP/dITP diphosphohydrolase: rdgB; nucleoside triphosphate diphosphatase: mazG.
- ITP <=> IDP. ATP + IDP <=> ADP + ITP (R00722, EC 2.7.4.6). Catalysed by nucleoside-diphosphate kinase: ndk.
- Ethanol <=> Acetaldehyde. Ethanol + NAD+ <=> Acetaldehyde + NADH + H+ (R00754, EC 1.1.1.1). Catalysed by S-(hydroxymethyl)glutathione dehydrogenase / alcohol dehydrogenase: KDH10_003058; acetaldehyde dehydrogenase / alcohol dehydrogenase: adhE; alcohol dehydrogenase: yiaY.
- D-Ribose <=> D-Ribose 5-phosphate. ATP + D-Ribose <=> ADP + D-Ribose 5-phosphate (R01051, EC 2.7.1.15). Catalysed by ribokinase: rbsK (KDH10_003108).
- ADP-ribose <=> D-Ribose 5-phosphate. ADP-ribose + H2O <=> AMP + D-Ribose 5-phosphate (R01054, EC 3.6.1.13, 3.6.1.-). Catalysed by ADP-ribose diphosphatase: nudF (KDH10_003733); ADP compounds hydrolase: nudE (KDH10_002931).
- Butanal <=> Butanoyl-CoA. Butanal + CoA + NAD+ <=> Butanoyl-CoA + NADH + H+ (R01172, EC 1.2.1.10). Catalysed by acetaldehyde dehydrogenase / alcohol dehydrogenase: adhE.
- O-Acetyl-L-homoserine <=> L-Homocysteine. O-Acetyl-L-homoserine + Hydrogen sulfide <=> L-Homocysteine + Acetate (R01287, EC 2.5.1.49). Catalysed by O-acetylhomoserine (thiol)-lyase: KDH10_002307.
- Cob(I)alamin <=> Cobamide coenzyme. ATP + Cob(I)alamin <=> Triphosphate + Cobamide coenzyme (R01492, EC 2.5.1.17). Catalysed by cob(I)alamin adenosyltransferase: cobO.
- Deoxycytidine <=> dCMP. dCMP + H2O <=> Deoxycytidine + Orthophosphate (R01664, EC 3.1.3.5, 3.1.3.89, 3.1.3.-). Catalysed by 5'-nucleotidase: KDH10_001306; 5'/3'-nucleotidase: surE; 5'-deoxynucleotidase: yfbR; pyrimidine 5'-nucleotidase: yjjG; 5'-nucleotidase / UDP-sugar diphosphatase: KDH10_000648.
- Pyridoxal <=> Pyridoxamine. Pyridoxamine + H2O + Oxygen <=> Pyridoxal + Ammonia + Hydrogen peroxide (R01710, EC 1.4.3.5). Catalysed by pyridoxamine 5'-phosphate oxidase: pdxH.
- Pyridoxal <=> Pyridoxine. Pyridoxine + Oxygen <=> Pyridoxal + Hydrogen peroxide (R01711, EC 1.4.3.5). Catalysed by pyridoxamine 5'-phosphate oxidase: pdxH.
- O-Acetyl-L-homoserine <=> L-Homoserine. Acetyl-CoA + L-Homoserine <=> CoA + O-Acetyl-L-homoserine (R01776, EC 2.3.1.31). Catalysed by homoserine O-succinyltransferase/O-acetyltransferase: metA.
- D-Glucosamine <=> D-Glucosamine 6-phosphate. ATP + D-Glucosamine <=> ADP + D-Glucosamine 6-phosphate (R01961, EC 2.7.1.8). Catalysed by glucosamine kinase: KDH10_000045.
- O-Acetyl-L-homoserine <=> L-Homocysteine. O-Acetyl-L-homoserine + Thiosulfate + Thioredoxin + H+ <=> L-Homocysteine + Sulfite + Thioredoxin disulfide + Acetate (R02026). Catalysed by cystathionine gamma-synthase: metB; O-acetylhomoserine (thiol)-lyase: KDH10_002307.
- Mannitol <=> D-Mannitol 1-phosphate. D-Mannitol 1-phosphate + H2O <=> Mannitol + Orthophosphate (R02167, EC 3.1.3.22). Catalysed by mannitol-1-/sugar-/sorbitol-6-/2-deoxyglucose-6-phosphatase: hxpB (KDH10_003384).
- Arachidonate <=> Phosphatidylcholine. Phosphatidylcholine + H2O <=> 1-Acyl-sn-glycero-3-phosphocholine + Arachidonate (R01317, EC 3.1.1.4). Catalysed by phospholipase A1/A2: KDH10_002340.
- Nicotinamide-beta-riboside <=> Nicotinamide. Nicotinamide-beta-riboside + Orthophosphate <=> Nicotinamide + alpha-D-Ribose 1-phosphate (R02294, EC 2.4.2.1). Catalysed by purine-nucleoside phosphorylase: deoD.
- Nicotinamide-beta-riboside <=> Nicotinamide D-ribonucleotide. Nicotinamide D-ribonucleotide + H2O <=> Nicotinamide-beta-riboside + Orthophosphate (R02323, EC 3.1.3.5). Catalysed by 5'-nucleotidase: KDH10_001306; 5'/3'-nucleotidase: surE; 5'-nucleotidase / UDP-sugar diphosphatase: KDH10_000648.
- Nicotinamide D-ribonucleotide <=> NAD+. NAD+ + H2O <=> AMP + Nicotinamide D-ribonucleotide (R00103, EC 3.6.1.9). Catalysed by nucleoside triphosphate diphosphatase: mazG.
- Nicotinamide D-ribonucleotide <=> NAD+. ATP + Nicotinamide D-ribonucleotide <=> Diphosphate + NAD+ (R00137, EC 2.7.7.18). Catalysed by nicotinate-nucleotide adenylyltransferase: nadD.
- Deoxycytidine <=> Deoxyuridine. Deoxycytidine + H2O <=> Deoxyuridine + Ammonia (R02485, EC 3.5.4.5). Catalysed by cytidine deaminase: cdd.
- Deoxyuridine <=> dUMP. dUMP + H2O <=> Deoxyuridine + Orthophosphate (R02102, EC 3.1.3.5, 3.1.3.89, 3.1.3.-). Catalysed by 5'-nucleotidase: KDH10_001306; 5'/3'-nucleotidase: surE; 5'-deoxynucleotidase: yfbR; pyrimidine 5'-nucleotidase: yjjG; 5'-nucleotidase / UDP-sugar diphosphatase: KDH10_000648.
- Deoxyuridine <=> Uracil. Deoxyuridine + Orthophosphate <=> Uracil + 2-Deoxy-D-ribose 1-phosphate (R02484, EC 2.4.2.3, 2.4.2.4, 2.4.2.1). Catalysed by uridine phosphorylase: udp; thymidine phosphorylase: deoA; purine-nucleoside phosphorylase: deoD.
- (R)-S-Lactoylglutathione <=> Methylglyoxal. (R)-S-Lactoylglutathione <=> Glutathione + Methylglyoxal (R02530, EC 4.4.1.5). Catalysed by lactoylglutathione lyase: gloA (KDH10_001179).
- 2-Deoxy-D-ribose 5-phosphate <=> D-Glyceraldehyde 3-phosphate. 2-Deoxy-D-ribose 5-phosphate <=> D-Glyceraldehyde 3-phosphate + Acetaldehyde (R01066, EC 4.1.2.4). Catalysed by deoxyribose-phosphate aldolase: deoC (KDH10_001969).
- 2-Deoxy-D-ribose 5-phosphate <=> Deoxyribose. 2-Deoxy-D-ribose 5-phosphate + ADP <=> Deoxyribose + ATP (R02750, EC 2.7.1.15). Catalysed by ribokinase: rbsK.
- 3-Oxoacyl-[acyl-carrier protein] <=> (3R)-3-Hydroxyacyl-[acyl-carrier protein]. (3R)-3-Hydroxyacyl-[acyl-carrier protein] + NADP+ <=> 3-Oxoacyl-[acyl-carrier protein] + NADPH + H+ (R02767, EC 1.1.1.100). Catalysed by 3-oxoacyl-[acyl-carrier protein] reductase: fabG.
- (3R)-3-Hydroxyacyl-[acyl-carrier protein] <=> trans-2,3-Dehydroacyl-[acyl-carrier protein]. (3R)-3-Hydroxyacyl-[acyl-carrier protein] <=> trans-2,3-Dehydroacyl-[acyl-carrier protein] + H2O (R10208, EC 4.2.1.59). Catalysed by 3-hydroxyacyl-[acyl-carrier protein] dehydratase / trans-2-decenoyl-[acyl-carrier protein] isomerase: fabA; 3-hydroxyacyl-[acyl-carrier-protein] dehydratase: fabZ.
- UDP-N-acetylmuramoyl-L-alanyl-gamma-D-glutamyl-L-lysine <=> UDPMurNAc(oyl-L-Ala-D-gamma-Glu-L-Lys-D-Ala-D-Ala). ATP + UDP-N-acetylmuramoyl-L-alanyl-gamma-D-glutamyl-L-lysine + D-Alanyl-D-alanine <=> ADP + Orthophosphate + UDPMurNAc(oyl-L-Ala-D-gamma-Glu-L-Lys-D-Ala-D-Ala) (R04573, EC 6.3.2.10). Catalysed by UDP-N-acetylmuramoyl-tripeptide--D-alanyl-D-alanine ligase: murF.
- UDPMurNAc(oyl-L-Ala-D-gamma-Glu-L-Lys-D-Ala-D-Ala) <=> MurAc(oyl-L-Ala-D-gamma-Glu-L-Lys-D-Ala-D-Ala)-diphospho-undecaprenol. UDPMurNAc(oyl-L-Ala-D-gamma-Glu-L-Lys-D-Ala-D-Ala) + di-trans,poly-cis-Undecaprenyl phosphate <=> UMP + MurAc(oyl-L-Ala-D-gamma-Glu-L-Lys-D-Ala-D-Ala)-diphospho-undecaprenol (R05629, EC 2.7.8.13). Catalysed by phospho-N-acetylmuramoyl-pentapeptide-transferase: mraY.
- MurAc(oyl-L-Ala-D-gamma-Glu-L-Lys-D-Ala-D-Ala)-diphospho-undecaprenol <=> Undecaprenyl-diphospho-N-acetylmuramoyl-(N-acetylglucosamine)-L-alanyl-gamma-D-glutamyl-L-lysyl-D-alanyl-D-alanine. MurAc(oyl-L-Ala-D-gamma-Glu-L-Lys-D-Ala-D-Ala)-diphospho-undecaprenol + UDP-N-acetyl-alpha-D-glucosamine <=> Undecaprenyl-diphospho-N-acetylmuramoyl-(N-acetylglucosamine)-L-alanyl-gamma-D-glutamyl-L-lysyl-D-alanyl-D-alanine + UDP (R05662, EC 2.4.1.227). Catalysed by UDP-N-acetylglucosamine--N-acetylmuramyl-(pentapeptide) pyrophosphoryl-undecaprenol N-acetylglucosamine transferase: murG.
- XTP <=> Xanthosine 5'-phosphate. XTP + H2O <=> Xanthosine 5'-phosphate + Diphosphate (R02720, EC 3.6.1.66). Catalysed by XTP/dITP diphosphohydrolase: rdgB.
- Leukotriene B4 <=> Leukotriene A4. Leukotriene A4 + H2O <=> Leukotriene B4 (R03057, EC 3.3.2.6). Catalysed by leukotriene-A4 hydrolase: KDH10_000164.
- UDP-N-acetylmuramoyl-L-alanine <=> UDP-N-acetylmuramate. ATP + UDP-N-acetylmuramate + L-Alanine <=> ADP + Orthophosphate + UDP-N-acetylmuramoyl-L-alanine (R03193, EC 6.3.2.8). Catalysed by UDP-N-acetylmuramate--alanine ligase: murC (KDH10_003346).
- O-Acetyl-L-homoserine <=> L-Cystathionine. O-Acetyl-L-homoserine + L-Cysteine <=> L-Cystathionine + Acetate (R03217, EC 2.5.1.48). Catalysed by cystathionine gamma-synthase: metB.
- 2-Carboxy-2,5-dihydro-5-oxofuran-2-acetate <=> 2-Oxo-2,3-dihydrofuran-5-acetate. 2-Carboxy-2,5-dihydro-5-oxofuran-2-acetate <=> 2-Oxo-2,3-dihydrofuran-5-acetate + CO2 (R03470, EC 4.1.1.44). Catalysed by 4-carboxymuconolactone decarboxylase: KDH10_003230.
- 3'-AMP <=> Adenosine. 3'-AMP + H2O <=> Adenosine + Orthophosphate (R01562, EC 3.1.3.6). Catalysed by 5'/3'-nucleotidase: surE.
- 3'-UMP <=> Uridine. 3'-UMP + H2O <=> Uridine + Orthophosphate (R01877, EC 3.1.3.6). Catalysed by 5'/3'-nucleotidase: surE.
- Cyanate <=> Carbamate. Cyanate + H+ + HCO3- <=> CO2 + Carbamate (R03546, EC 4.2.1.104). Catalysed by cyanate lyase: cynS (KDH10_003253).
- Carbamate <=> Carbamoyl phosphate. ATP + Carbamate <=> ADP + Carbamoyl phosphate (R01395, EC 6.3.5.5). Catalysed by carbamoyl-phosphate synthase large subunit: carB; carbamoyl-phosphate synthase small subunit: carA.
- Hydrogen selenide <=> Selenophosphoric acid. ATP + Hydrogen selenide + H2O <=> AMP + Selenophosphoric acid + Orthophosphate (R03595, EC 2.7.9.3). Catalysed by selenide, water dikinase: selD (KDH10_002928).
- Linoleate <=> Phosphatidylcholine. Phosphatidylcholine + H2O <=> 1-Acyl-sn-glycero-3-phosphocholine + Linoleate (R07064, EC 3.1.1.4). Catalysed by phospholipase A1/A2: KDH10_002340.
- Glutaminyl-tRNA <=> L-Glutamine. ATP + L-Glutamine + tRNA(Gln) <=> AMP + Diphosphate + Glutaminyl-tRNA (R03652, EC 6.1.1.18). Catalysed by glutaminyl-tRNA synthetase: glnS (KDH10_000351).
- 3'-CMP <=> Cytidine. 3'-CMP + H2O <=> Cytidine + Orthophosphate (R02370, EC 3.1.3.6). Catalysed by 5'/3'-nucleotidase: surE.
- 3-Hydroxyisovaleryl-CoA <=> 3-Methylcrotonyl-CoA. 3-Hydroxyisovaleryl-CoA <=> 3-Methylcrotonyl-CoA + H2O (R04137, EC 4.2.1.17). Catalysed by 3-hydroxyacyl-CoA dehydrogenase / enoyl-CoA hydratase / 3-hydroxybutyryl-CoA epimerase / enoyl-CoA isomerase: fadB.
- Globoside <=> alpha-D-Galactosyl-(1->4)-beta-D-galactosyl-(1->4)-beta-D-glucosyl-(1<->1)-ceramide. alpha-D-Galactosyl-(1->4)-beta-D-galactosyl-(1->4)-beta-D-glucosyl-(1<->1)-ceramide + N-Acetyl-D-galactosamine <=> Globoside + H2O (R04184, EC 3.2.1.52). Catalysed by hexosaminidase: KDH10_000044.
- alpha-D-Galactosyl-(1->4)-beta-D-galactosyl-(1->4)-beta-D-glucosyl-(1<->1)-ceramide <=> Lactosylceramide. alpha-D-Galactosyl-(1->4)-beta-D-galactosyl-(1->4)-beta-D-glucosyl-(1<->1)-ceramide + H2O <=> D-Galactose + Lactosylceramide (R03618, EC 3.2.1.22). Catalysed by alpha-galactosidase: KDH10_003098.
- (2S,3S)-3-Hydroxy-2-methylbutanoyl-CoA <=> 2-Methylacetoacetyl-CoA. (2S,3S)-3-Hydroxy-2-methylbutanoyl-CoA + NAD+ <=> 2-Methylacetoacetyl-CoA + NADH + H+ (R04203, EC 1.1.1.35). Catalysed by 3-hydroxyacyl-CoA dehydrogenase / enoyl-CoA hydratase / 3-hydroxybutyryl-CoA epimerase / enoyl-CoA isomerase: fadB.
- (2S,3S)-3-Hydroxy-2-methylbutanoyl-CoA <=> 2-Methylbut-2-enoyl-CoA. (2S,3S)-3-Hydroxy-2-methylbutanoyl-CoA <=> 2-Methylbut-2-enoyl-CoA + H2O (R04204, EC 4.2.1.17). Catalysed by 3-hydroxyacyl-CoA dehydrogenase / enoyl-CoA hydratase / 3-hydroxybutyryl-CoA epimerase / enoyl-CoA isomerase: fadB.
- N-Acetyl-D-galactosaminyl-(N-acetylneuraminyl)-D-galactosyl-D-glucosylceramide <=> GM3. N-Acetyl-D-galactosaminyl-(N-acetylneuraminyl)-D-galactosyl-D-glucosylceramide + H2O <=> GM3 + N-Acetyl-D-galactosamine (R04586, EC 3.2.1.52). Catalysed by hexosaminidase: KDH10_000044.
- L-Selenocysteine <=> L-Selenocystathionine. O-Phosphorylhomoserine + L-Selenocysteine <=> L-Selenocystathionine + Orthophosphate (R04944, EC 2.5.1.48). Catalysed by cystathionine gamma-synthase: metB.
- L-Selenocystathionine <=> Selenohomocysteine. L-Selenocystathionine + H2O <=> Selenohomocysteine + Ammonia + Pyruvate (R04941, EC 4.4.1.13). Catalysed by cysteine-S-conjugate beta-lyase: KDH10_001297; cysteine-S-conjugate beta-lyase: KDH10_003635.
- Selenohomocysteine <=> L-Selenomethionine. Selenohomocysteine + 5-Methyltetrahydropteroyltri-L-glutamate <=> L-Selenomethionine + Tetrahydropteroyltri-L-glutamate (R09365, EC 2.1.1.14). Catalysed by 5-methyltetrahydropteroyltriglutamate--homocysteine methyltransferase: metE, KDH10_003570.
- L-Selenomethionine <=> Methaneselenol. L-Selenomethionine + H2O <=> Methaneselenol + Ammonia + 2-Oxobutanoate (R04770, EC 4.4.1.11). Catalysed by methionine-gamma-lyase: megL.
- L-Selenomethionine <=> Selenomethionyl-tRNA(Met). ATP + L-Selenomethionine + tRNA(Met) <=> AMP + Diphosphate + Selenomethionyl-tRNA(Met) (R04773, EC 6.1.1.10). Catalysed by methionyl-tRNA synthetase: metG (KDH10_000692).
- L-Selenocysteine <=> L-Selenocystathionine. O-Succinyl-L-homoserine + L-Selenocysteine <=> L-Selenocystathionine + Succinate (R04946, EC 2.5.1.48). Catalysed by cystathionine gamma-synthase: metB.
- GA2 <=> Lactosylceramide. GA2 + H2O <=> Lactosylceramide + N-Acetyl-D-galactosamine (R03492, EC 3.2.1.52). Catalysed by hexosaminidase: KDH10_000044.
- Guanosine 3'-phosphate <=> Guanosine. Guanosine 3'-phosphate + H2O <=> Guanosine + Orthophosphate (R02148, EC 3.1.3.6). Catalysed by 5'/3'-nucleotidase: surE.
- trans-3-Chloroallyl aldehyde <=> trans-3-Chloro-2-propene-1-ol. trans-3-Chloro-2-propene-1-ol + NAD+ <=> trans-3-Chloroallyl aldehyde + NADH + H+ (R05233, EC 1.1.1.1). Catalysed by S-(hydroxymethyl)glutathione dehydrogenase / alcohol dehydrogenase: KDH10_003058; acetaldehyde dehydrogenase / alcohol dehydrogenase: adhE; alcohol dehydrogenase: yiaY.
- cis-3-Chloroallyl aldehyde <=> cis-3-Chloro-2-propene-1-ol. cis-3-Chloro-2-propene-1-ol + NAD+ <=> cis-3-Chloroallyl aldehyde + NADH + H+ (R05234, EC 1.1.1.1). Catalysed by S-(hydroxymethyl)glutathione dehydrogenase / alcohol dehydrogenase: KDH10_003058; acetaldehyde dehydrogenase / alcohol dehydrogenase: adhE; alcohol dehydrogenase: yiaY.
- cis-2-Chloro-4-carboxymethylenebut-2-en-1,4-olide <=> 2-Chloromaleylacetate. cis-2-Chloro-4-carboxymethylenebut-2-en-1,4-olide + H2O <=> 2-Chloromaleylacetate (R05511, EC 3.1.1.45). Catalysed by carboxymethylenebutenolidase: KDH10_001045, KDH10_002635.
- Reduced riboflavin <=> Riboflavin. Reduced riboflavin + NADP+ <=> Riboflavin + NADPH + H+ (R05707, EC 1.5.1.41). Catalysed by NAD(P)H-flavin reductase: fre.
- L-Allothreonine <=> Glycine. L-Allothreonine <=> Glycine + Acetaldehyde (R06171, EC 4.1.2.48). Catalysed by threonine aldolase: ltaE.
- 1-(1-Alkenyl)-sn-glycero-3-phosphoethanolamine <=> O-1-Alk-1-enyl-2-acyl-sn-glycero-3-phosphoethanolamine. O-1-Alk-1-enyl-2-acyl-sn-glycero-3-phosphoethanolamine + H2O <=> 1-(1-Alkenyl)-sn-glycero-3-phosphoethanolamine + Carboxylate (R07379, EC 3.1.1.4). Catalysed by phospholipase A1/A2: KDH10_002340.
- 4-Fluoromuconolactone <=> 2-Maleylacetate. 4-Fluoromuconolactone + H2O <=> 2-Maleylacetate + Hydrofluoric acid (R08121, EC 3.1.1.45). Catalysed by carboxymethylenebutenolidase: KDH10_001045, KDH10_002635.
- Reduced riboflavin <=> Riboflavin. Reduced riboflavin + NAD+ <=> Riboflavin + NADH + H+ (R09750, EC 1.5.1.41). Catalysed by NAD(P)H-flavin reductase: fre.
- Linamarin <=> Acetone cyanohydrin. Linamarin + H2O <=> Acetone cyanohydrin + beta-D-Glucose (R10040, EC 3.2.1.21). Catalysed by beta-glucosidase: KDH10_001565; beta-glucosidase: KDH10_001556.
- (S)-2-Aminobutanoate <=> gamma-L-Glutamyl-L-2-aminobutyrate. ATP + L-Glutamate + (S)-2-Aminobutanoate <=> ADP + Orthophosphate + gamma-L-Glutamyl-L-2-aminobutyrate (R10993, EC 6.3.2.2). Catalysed by glutamate---cysteine ligase: KDH10_001899.
- gamma-L-Glutamyl-L-2-aminobutyrate <=> Ophthalmate. ATP + gamma-L-Glutamyl-L-2-aminobutyrate + Glycine <=> ADP + Orthophosphate + Ophthalmate (R10994, EC 6.3.2.3). Catalysed by glutathione synthase: gshB.
- Acyl-[acyl-carrier protein] <=> Acyl phosphate. Acyl-[acyl-carrier protein] + Orthophosphate <=> Acyl phosphate + Acyl-carrier protein (R12240, EC 2.3.1.274). Catalysed by phosphate acyltransferase: plsX (KDH10_000531).
- Daidzin <=> Daidzein. Daidzin + H2O <=> Daidzein + beta-D-Glucose (R13051, EC 3.2.1.21). Catalysed by beta-glucosidase: KDH10_001565; beta-glucosidase: KDH10_001556.
- Acyl-[acyl-carrier protein] + Malonyl-[acyl-carrier protein] <=> 3-Oxoacyl-[acyl-carrier protein] + CO2 + Acyl-carrier protein (R02768, EC 2.3.1.179, 2.3.1.41). Catalysed by 3-oxoacyl-[acyl-carrier-protein] synthase I: fabB; 3-oxoacyl-[acyl-carrier-protein] synthase II: KDH10_002696.

Other genes on the map:
- ccoN (KDH10_000972): cytochrome c oxidase cbb3-type subunit I [K00404; EC 7.1.1.9]
- ccoO (KDH10_000973): cytochrome c oxidase cbb3-type subunit II [K00405]
- ccoP (KDH10_000975): cytochrome c oxidase cbb3-type subunit III [K00406]
- petA (KDH10_003759): ubiquinol-cytochrome c reductase iron-sulfur subunit [K00411; EC 7.1.1.8]
- cydX (KDH10_001773): cytochrome bd-I ubiquinol oxidase subunit X [K00424; EC 7.1.1.7]
- atpB (KDH10_003067): F-type H+-transporting ATPase subunit a [K02108]
- atpE (KDH10_003068): F-type H+-transporting ATPase subunit c [K02110]
- atpA (KDH10_003071): F-type H+/Na+-transporting ATPase subunit alpha [K02111; EC 7.1.2.2, 7.2.2.1]
- atpD (KDH10_003073): F-type H+/Na+-transporting ATPase subunit beta [K02112; EC 7.1.2.2, 7.2.2.1]
- atpH (KDH10_003070): F-type H+-transporting ATPase subunit delta [K02113]
- atpC (KDH10_003074): F-type H+-transporting ATPase subunit epsilon [K02114]
- atpG (KDH10_003072): F-type H+-transporting ATPase subunit gamma [K02115]
- ctaD (KDH10_002772): cytochrome c oxidase subunit I [K02274; EC 7.1.1.9]
- coxB (KDH10_002771): cytochrome c oxidase subunit II [K02275; EC 7.1.1.9]
- cyoC (KDH10_002816): cytochrome o ubiquinol oxidase subunit III [K02299]
- cyoD (KDH10_002817): cytochrome o ubiquinol oxidase subunit IV [K02300]
- torC (KDH10_000951): pentaheme c-type cytochrome TorC [K03532]
- torD (KDH10_000949): molecular chaperone TorD [K03533]
- KDH10_003339: peptidoglycan glycosyltransferase FtsI [K03587; EC 3.4.16.4]
- mtgA (KDH10_003577): peptidoglycan glycosyltransferase [K03814; EC 2.4.99.28]
- mrcB (KDH10_003801): penicillin-binding protein 1B [K05365; EC 2.4.99.28, 3.4.16.4]
- mrdA (KDH10_003907): penicillin-binding protein 2 [K05515; EC 3.4.16.4]
- dacB (KDH10_000887): serine-type D-Ala-D-Ala carboxypeptidase/endopeptidase (penicillin-binding protein 4) [K07259; EC 3.4.16.4, 3.4.21.-]

This pathway is Metabolic pathways - Shewanella vesiculosa.
KEGG pathway svm01100

Modules complete in this genome:
- Cysteine biosynthesis, serine => cysteine (M00021)
- Tryptophan biosynthesis, chorismate => tryptophan (M00023)
- Phenylalanine biosynthesis, chorismate => phenylpyruvate => phenylalanine (M00024)
- Tetrahydrofolate biosynthesis, GTP => THF (M00126)
- Histidine biosynthesis, PRPP => histidine (M00026)
- Cytochrome c oxidase, cbb3-type (M00156)
- Deoxyribonucleotide biosynthesis, ADP/GDP/CDP/UDP => dATP/dGTP/dCTP/dUTP (M00053)
- beta-Oxidation, acyl-CoA synthesis (M00086)
- CMP-KDO biosynthesis, ribulose-5P => CMP-KDO (M00063)
- ADP-LDmanHep biosynthesis, sedoheptulose-7P => ADP-LDmanHep (M00064)
- Succinate dehydrogenase, prokaryotes (M00149)
- Citrate cycle, first carbon oxidation, oxaloacetate => 2-oxoglutarate (M00010)
- Citrate cycle, second carbon oxidation, 2-oxoglutarate => oxaloacetate (M00011)
- Glyoxylate cycle (M00012)
- Glycolysis, core module involving three-carbon compounds (M00002)
- Gluconeogenesis, oxaloacetate => fructose-6P (M00003)
- Pentose phosphate pathway, oxidative phase, glucose-6P => ribulose-5P (M00006)
- Ubiquinone biosynthesis, prokaryotes, chorismate (+ polyprenyl-PP) => ubiquinol (M00117)
- Glutathione biosynthesis, glutamate => glutathione (M00118)
- Entner-Doudoroff pathway, glucose-6P => glyceraldehyde-3P + pyruvate (M00008)
- Citrate cycle (TCA cycle, Krebs cycle) (M00009)
- Proline biosynthesis, glutamate => proline (M00015)
- Lysine biosynthesis, succinyl-DAP pathway, aspartate => lysine (M00016)
- Coenzyme A biosynthesis, pantothenate => CoA (M00120)
- Heme biosynthesis, plants and bacteria, glutamate => heme (M00121)
- Biotin biosynthesis, pimeloyl-ACP/CoA => biotin (M00123)
- Pyridoxal phosphate biosynthesis, erythrose-4P => pyridoxal-P (M00124)
- Assimilatory sulfate reduction, sulfate => H2S (M00176)
- Cytochrome bc1 complex respiratory unit (M00151)
- Cytochrome c oxidase, prokaryotes (M00155)
- Betaine biosynthesis, choline => betaine (M00555)
- Glycine cleavage system (M00621)
- Galactose degradation, Leloir pathway, galactose => alpha-D-glucose-1P (M00632)
- Cytochrome o ubiquinol oxidase (M00417)
- UDP-Gal biosynthesis, Gal => UDP-Gal (M00554)
- Phosphate acetyltransferase-acetate kinase pathway, acetyl-CoA => acetate (M00579)
- Leucine biosynthesis, 2-oxoisovalerate => 2-oxoisocaproate (M00432)
- Fatty acid biosynthesis, elongation (M00083)
- Pyruvate oxidation, pyruvate => acetyl-CoA (M00307)
- beta-Oxidation (M00087)
- Phosphatidylethanolamine (PE) biosynthesis, PA => PS => PE (M00093)
- Glycogen degradation, glycogen => glucose-6P (M00855)
- dTDP-L-Rha biosynthesis, Glc-1P => dTDP-L-Rha (M00793)
- Glycogen biosynthesis, glucose-1P => glycogen/starch (M00854)
- Lipoic acid biosynthesis, plants and bacteria, octanoyl-ACP => dihydrolipoyl-E2/H (M00881)
- Proline degradation, proline => glutamate (M00970)
- UDP-GlcNAc biosynthesis, prokaryotes, Fru-6P => UDP-GlcNAc (M00909)
- UDP-MurNAc biosynthesis, Fru-6P => UDP-MurNAc (M00995)
- UDP-ManNAc3NAcA biosynthesis, UDP-GlcNAc => UDP-ManNAc3NAcA (M01035)

Related pathways:
- Glycolysis / Gluconeogenesis; Citrate cycle (TCA cycle); Pentose phosphate pathway; Pentose and glucuronate interconversions; Fructose and mannose metabolism; Galactose metabolism; Fatty acid biosynthesis; Fatty acid degradation; Ubiquinone and other terpenoid-quinone biosynthesis; Oxidative phosphorylation; Arginine biosynthesis; Purine metabolism; Pyrimidine metabolism; Alanine, aspartate and glutamate metabolism; Glycine, serine and threonine metabolism; Monobactam biosynthesis; Cysteine and methionine metabolism; Valine, leucine and isoleucine degradation; Valine, leucine and isoleucine biosynthesis; Lysine biosynthesis; Lysine degradation; Arginine and proline metabolism; Carbapenem biosynthesis; Histidine metabolism; Tyrosine metabolism; Phenylalanine metabolism; Chlorocyclohexane and chlorobenzene degradation; Benzoate degradation; Fluorobenzoate degradation; Tryptophan metabolism; Phenylalanine, tyrosine and tryptophan biosynthesis; Novobiocin biosynthesis; beta-Alanine metabolism; Taurine and hypotaurine metabolism; Selenocompound metabolism; Cyanoamino acid metabolism; D-Amino acid metabolism; Glutathione metabolism; Starch and sucrose metabolism; Other glycan degradation; Amino sugar and nucleotide sugar metabolism; Streptomycin biosynthesis; Polyketide sugar unit biosynthesis; Acarbose and validamycin biosynthesis; Lipopolysaccharide biosynthesis; O-Antigen nucleotide sugar biosynthesis; Exopolysaccharide biosynthesis; Peptidoglycan biosynthesis; Teichoic acid biosynthesis; Glycerolipid metabolism; Inositol phosphate metabolism; Glycerophospholipid metabolism; Ether lipid metabolism; Arachidonic acid metabolism; alpha-Linolenic acid metabolism; Sphingolipid metabolism; Pyruvate metabolism; Toluene degradation; Chloroalkane and chloroalkene degradation; Naphthalene degradation; Glyoxylate and dicarboxylate metabolism; Nitrotoluene degradation; Propanoate metabolism; Styrene degradation; Butanoate metabolism; C5-Branched dibasic acid metabolism; One carbon pool by folate; Methane metabolism; Carbon fixation by Calvin cycle; Other carbon fixation pathways; Thiamine metabolism; Riboflavin metabolism; Vitamin B6 metabolism; Nicotinate and nicotinamide metabolism; Pantothenate and CoA biosynthesis; Biotin metabolism; Lipoic acid metabolism; Folate biosynthesis; Porphyrin metabolism; Terpenoid backbone biosynthesis; Pinene, camphor and geraniol degradation; Nitrogen metabolism; Sulfur metabolism; Caprolactam degradation; Degradation of flavonoids; Biosynthesis of various plant secondary metabolites; Biosynthesis of unsaturated fatty acids
